One subsystem of AGORA2 Salmonella enterica subsp enterica serovar Agona str SH08SF124, a genome-scale metabolic model of Salmonella enterica subsp enterica serovar Agona str SH08SF124, version 2.01: 8 reactions and 9 genes.

1. alpha-L-fucoside fucohydrolase
   alpha-L-Fucoside + Water <-> L-fucose + alcohol  (cytosol)
   Genes: WP_000024783.1

2. CMP-N-acetylneuraminate:alpha-N-acetylneuraminyl-2,3-beta-D-galactoside alpha-2,8-N-acetylneuraminyltransferase
   CMP-N-acetyl-beta-neuraminate(2-) + alpha-N-acetylneuraminosyl-(2->3)-beta-D-galactosyl-(1->4)-beta-D-glucosylceramide(1-) <-> CMP + GD3 + proton  (cytosol)
   Genes: WP_000348074.1 or F514_RS38265

3. CMP-N-acetylneuraminate:alpha-N-acetylneuraminyl-2,3-beta-D-galactoside alpha-2,8-N-acetylneuraminyltransferase
   alpha-N-Acetylneuraminyl-2,3-beta-D-galactosyl-R + CMP-N-acetyl-beta-neuraminate(2-) <-> alpha-N-Acetylneuraminyl-2,8-alpha-N-acetylneuraminyl-2,3-beta-D- galactosyl-R + CMP + proton  (cytosol)
   Genes: F514_RS38265 or WP_000348074.1

4. Acylneuraminyl hydrolase
   N-acetylneuraminate + GT1b <-> GQ1 + Water  (cytosol)
   Genes: WP_000871527.1 or F514_RS32140

5. Acylneuraminyl hydrolase
   N-acetylneuraminate + D-galactosyl-N-acylsphingosine + proton <-> N-Acetylneuraminyl-Galactosylceramide + Water  (cytosol)
   Genes: WP_000871527.1 or F514_RS32140

6. beta-L-galactose-1-phosphate phosphohydrolase
   D-galactopyranose 1-phosphate + Water <-> L-Galactose + hydrogenphosphate  (cytosol)
   Genes: WP_000830109.1

7. Dolichyl-beta-D-mannosyl-phosphate dolichylphosphohydrolase
   Dolichyl phosphate D-mannose, human liver homolog + 10 Water <-> dolichyl phosphate(2-) + 10 proton + 10 D-Mannose  (cytosol)
   Genes: WP_000595626.1

8. UDP-alpha-D-galactose:D-galactosyl-(1->4)-beta-D-glucosyl-R 3-beta-galactosyltransferase
   D-Galactosyl-1,4-beta-D-glucosyl-R + UDP-D-galactose(2-) <-> D-Galactosyl-1,3-beta-D-galactosyl-1,4-beta-D-glucosyl-R + proton + UDP  (cytosol)
   Genes: WP_000741214.1 or F514_RS31200

Genes: WP_000024783.1, WP_000348074.1, F514_RS38265, WP_000871527.1, F514_RS32140, WP_000830109.1, WP_000595626.1, WP_000741214.1, F514_RS31200

Subsystem: N-glycan degradation